D-Alanine metabolism in Sandaracinus amylolyticus
Subsystem of KBase model GCF_000737325.1, a genome-scale metabolic model of Sandaracinus amylolyticus. It holds 3 reactions and 2 genes.
The model file names no subsystems; reactions are grouped by the subsystem or pathway that their identifiers have in BiGG, VMH, KEGG or MetaCyc, so a group may be only a fragment of its pathway.

1. alanine racemase, EC 5.1.1.1
   L-Alanine ⇌ D-Alanine  (cytosol)
   Genes: DB32_RS02300

2. D-Alanine:2-oxoglutarate aminotransferase, EC 2.6.1.21
   2-Oxoglutarate + D-Alanine ⇌ Pyruvate + D-Glutamate  (cytosol)
   Genes: DB32_RS19760

3. D-AlanineD-Alanine ligase (ADP-forming), EC 6.3.2.4
   ATP + 2 D-Alanine → ADP + Phosphate + H+ + Ala-Ala  (cytosol)

Genes: DB32_RS19760, DB32_RS02300